Pyruvate metabolism - Treponema pallidum Fribourg-Blanc
KEGG pathway tpb00620
Organism: Treponema pallidum Fribourg-Blanc (Prokaryotes > Bacteria > Spirochaetota > Treponema)
Derived from the reference map by orthology, which does not show that the pathway is active here.
Class: Metabolism > Carbohydrate metabolism

## Phosphate acetyltransferase-acetate kinase pathway, acetyl-CoA => acetate (module M00579, complete in this genome)
(1) Acetyl-CoA <=> Acetyl phosphate. Acetyl-CoA + Orthophosphate <=> CoA + Acetyl phosphate (R00230, EC 2.3.1.8). Catalysed by phosphate acetyltransferase: pta (TPFB_0094).
(2) Acetyl phosphate <=> Acetate. ATP + Acetate <=> ADP + Acetyl phosphate (R00315, EC 2.7.2.1). Catalysed by acetate kinase: ackA (TPFB_0476).

## Further reactions
- Pyruvate <=> Acetyl-CoA. 2 Reduced ferredoxin + Acetyl-CoA + CO2 + 2 H+ <=> 2 Oxidized ferredoxin + Pyruvate + CoA (R01196, EC 1.2.7.1). Catalysed by pyruvate-ferredoxin/flavodoxin oxidoreductase: TPFB_0939.
- Pyruvate <=> Acetyl-CoA. Pyruvate + CoA + Oxidized flavodoxin <=> Acetyl-CoA + CO2 + Reduced flavodoxin (R10866, EC 1.2.8.1). Catalysed by pyruvate-ferredoxin/flavodoxin oxidoreductase: TPFB_0939.
- Pyruvate <=> Phosphoenolpyruvate. ATP + Pyruvate + Orthophosphate <=> AMP + Phosphoenolpyruvate + Diphosphate (R00206, EC 2.7.9.1). Catalysed by pyruvate, orthophosphate dikinase: ppdK (TPFB_0746).
- (R)-Lactate <=> Pyruvate. (R)-Lactate + NAD+ <=> Pyruvate + NADH + H+ (R00704, EC 1.1.1.28). Catalysed by D-lactate dehydrogenase: ldhA (TPFB_0037).
- Oxaloacetate <=> Phosphoenolpyruvate. GTP + Oxaloacetate <=> GDP + Phosphoenolpyruvate + CO2 (R00431, EC 4.1.1.32). Catalysed by phosphoenolpyruvate carboxykinase (GTP): pckG (TPFB_0122).
- Oxaloacetate <=> Phosphoenolpyruvate. ITP + Oxaloacetate <=> IDP + Phosphoenolpyruvate + CO2 (R00726, EC 4.1.1.32). Catalysed by phosphoenolpyruvate carboxykinase (GTP): pckG.
- Oxaloacetate => Pyruvate. Oxaloacetate + 2 Sodium cation <=> Pyruvate + CO2 + 2 Sodium cation (R12212, EC 7.2.4.2). Catalysed by oxaloacetate decarboxylase (Na+ extruding) subunit alpha: oadA (TPFB_0056); oxaloacetate decarboxylase (Na+ extruding) subunit gamma: oadG (TPFB_0055); carboxybiotin decarboxylase: oadB (TPFB_0057).

## Modules complete in this genome
- Phosphate acetyltransferase-acetate kinase pathway, acetyl-CoA => acetate (M00579)
- Pyruvate oxidation, pyruvate => acetyl-CoA (M00307)
